Cardiolipin Biosynthesis CL(i-15:0/i-18:0/a-21:0/a-25:0) (PW551609)

Organism: Mus musculus
Category: Metabolic
Propagated by homology from PW485011

Summary
Cardiolipin (CL) is an important component of the inner mitochondrial membrane where it constitutes about 20% of the total lipid composition. It is essential for the optimal function of numerous enzymes that are involved in mitochondrial energy metabolism (Wikipedia). Cardiolipin biosynthesis occurs mainly in the mitochondria, but there also exists an alternative synthesis route for CDP-diacylglycerol that takes place in the endoplasmic reticulum. This second route may supplement this pathway. All membrane-localized enzymes are coloured dark green in the image. First, dihydroxyacetone phosphate (or glycerone phosphate) from glycolysis is used by the cytosolic enzyme glycerol-3-phosphate dehydrogenase [NAD(+)] to synthesize sn-glycerol 3-phosphate. Second, the mitochondrial outer membrane enzyme glycerol-3-phosphate acyltransferase esterifies an acyl-group to the sn-1 position of sn-glycerol 3-phosphate to form 1-acyl-sn-glycerol 3-phosphate (lysophosphatidic acid or LPA). Third, the enzyme 1-acyl-sn-glycerol-3-phosphate acyltransferase converts LPA into phosphatidic acid (PA or 1,2-diacyl-sn-glycerol 3-phosphate) by esterifying an acyl-group to the sn-2 position of the glycerol backbone. PA is then transferred to the inner mitochondrial membrane to continue cardiolipin synthesis. Fourth, magnesium-dependent phosphatidate cytidylyltransferase catalyzes the conversion of PA into CDP-diacylglycerol. Fifth, CDP-diacylglycerol--glycerol-3-phosphate 3-phosphatidyltransferase synthesizes phosphatidylglycerophosphate (PGP). Sixth, phosphatidylglycerophosphatase and protein-tyrosine phosphatase dephosphorylates PGP to form phosphatidylglycerol (PG). Last, cardiolipin synthase catalyzes the synthesis of cardiolipin by transferring a phosphatidyl group from a second CDP-diacylglycerol to PG. It requires a divalent metal cation cofactor.

Reactions among these elements
1. Dihydroxyacetone phosphate + NADH => Glycerol 3-phosphate + NAD; catalysed by Glycerol-3-phosphate dehydrogenase [NAD(+)], cytoplasmic (Gpd1)
2. Isopentadecanoyl-CoA + Glycerol 3-phosphate => Coenzyme A + LysoPA(i-15:0/0:0); catalysed by Glycerol-3-phosphate acyltransferase

Proteins
Glycerol-3-phosphate dehydrogenase [NAD(+)], cytoplasmic (Gpd1, P13707); Glycerol-3-phosphate dehydrogenase [NAD(+)], cytoplasmic (Gpd1, Q5DTS5); 1-Acyl-sn-glycerol-3-phosphate acyltransferase epsilon (Agpat5, Q9D1E8); 1-acyl-sn-glycerol-3-phosphate acyltransferase epsilon (Agpat5, Q8CGN6); Phosphatidate cytidylyltransferase 2 (Cds2, Q99L43); Phosphatidate cytidylyltransferase 2 (Cds2, Q6NSU1); CDP-diacylglycerol--glycerol-3-phosphate 3-phosphatidyltransferase, mitochondrial (Pgs1, Q8BHF7); CDP-diacylglycerol--glycerol-3-phosphate 3-phosphatidyltransferase, mitochondrial (Pgs1, Q8R4R7); Phosphatidylglycerophosphatase and protein-tyrosine phosphatase 1 (Ptpmt1, Q66GT5); Phosphatidylglycerophosphatase and protein-tyrosine phosphatase 1 (Ptpmt1, Q9D622); Glycerol-3-phosphate acyltransferase; Cardiolipin synthase

Genes in the diagram
Gpam, Crls1

Metabolites
CDP-DG(a-21:0/a-25:0); CDP-DG(i-15:0/i-18:0); Coenzyme A; Cytidine monophosphate; Cytidine triphosphate; Dihydroxyacetone phosphate; Glycerol 3-phosphate; Hydrogen Ion; Isooctadecanoyl-CoA; Isopentadecanoyl-CoA; LysoPA(i-15:0/0:0); NAD; NADH; PG(16:0/16:0); Phosphate; Pyrophosphate; Water